AGORA2 Clostridium jeddahtimonense CL 2: Transport, extracellular (part 1 of 2)
Organism: Clostridium jeddahtimonense CL 2
151 reactions and 189 genes.

1. 1,2 diacylglycerol transport (extracellular to cytoplasm, n-C18:0) (12DGR180ti)
   1,2-Diacyl-sn-glycerol (dioctadecanoyl, n-C18:0) [extracellular space] → 1,2-Diacyl-sn-glycerol (dioctadecanoyl, n-C18:0) [cytosol]

2. Acetaldehyde Reversible Transport (ACALDt)
   Acetaldehyde [extracellular space] ⇌ Acetaldehyde [cytosol]

3. N-Acetyl-D-glucosamine transport via PEP:Pyr PTS (ACGApts), EC 2.7.1.69
   N-acetyl-D-glucosamine [extracellular space] + Phosphoenolpyruvate [cytosol] → N-acetyl-D-glucosamine 6-phosphate(2-) [cytosol] + Pyruvate [cytosol]
   Genes: (Clostridium_jeddahtimonense_CL_2.RAST.CDS.24 or Clostridium_jeddahtimonense_CL_2.RAST.CDS.1268) and (Clostridium_jeddahtimonense_CL_2.RAST.CDS.24 or Clostridium_jeddahtimonense_CL_2.RAST.CDS.1268) and Clostridium_jeddahtimonense_CL_2.RAST.CDS.364 and unknown gene

4. acetate transporter (ACtr)
   Acetate [extracellular space] ⇌ Acetate [cytosol]

5. Adenosine Transport Cnt3 (ADNCNT3tc)
   Adenosine [extracellular space] + proton [extracellular space] ⇌ Adenosine [cytosol] + proton [cytosol]
   Genes: Clostridium_jeddahtimonense_CL_2.RAST.CDS.3466

6. Adenosylcobalamin transport via ABC system (ADOCBLabc)
   Adenosylcobalamin [extracellular space] + ATP [cytosol] + Water [cytosol] → Adenosylcobalamin [cytosol] + ADP [cytosol] + proton [cytosol] + hydrogenphosphate [cytosol]
   Genes: unknown gene and (Clostridium_jeddahtimonense_CL_2.RAST.CDS.2519 or Clostridium_jeddahtimonense_CL_2.RAST.CDS.1672) and (Clostridium_jeddahtimonense_CL_2.RAST.CDS.1673 or Clostridium_jeddahtimonense_CL_2.RAST.CDS.2518)

7. L-alanyl-L-aspartate transport via ABC system (ALAASPabc)
   L-alanyl-L-aspartate [extracellular space] + ATP [cytosol] + Water [cytosol] → ADP [cytosol] + L-alanyl-L-aspartate [cytosol] + proton [cytosol] + hydrogenphosphate [cytosol]
   Genes: (Clostridium_jeddahtimonense_CL_2.RAST.CDS.652 or Clostridium_jeddahtimonense_CL_2.RAST.CDS.1763 or Clostridium_jeddahtimonense_CL_2.RAST.CDS.1834 or Clostridium_jeddahtimonense_CL_2.RAST.CDS.2445 or Clostridium_jeddahtimonense_CL_2.RAST.CDS.182 or Clostridium_jeddahtimonense_CL_2.RAST.CDS.1854 or Clostridium_jeddahtimonense_CL_2.RAST.CDS.1833) or (Clostridium_jeddahtimonense_CL_2.RAST.CDS.650 or Clostridium_jeddahtimonense_CL_2.RAST.CDS.1761 or Clostridium_jeddahtimonense_CL_2.RAST.CDS.180 or Clostridium_jeddahtimonense_CL_2.RAST.CDS.1851 or Clostridium_jeddahtimonense_CL_2.RAST.CDS.2448) or (Clostridium_jeddahtimonense_CL_2.RAST.CDS.181 or Clostridium_jeddahtimonense_CL_2.RAST.CDS.651 or Clostridium_jeddahtimonense_CL_2.RAST.CDS.2446 or Clostridium_jeddahtimonense_CL_2.RAST.CDS.1853 or Clostridium_jeddahtimonense_CL_2.RAST.CDS.1762) or (Clostridium_jeddahtimonense_CL_2.RAST.CDS.178 or Clostridium_jeddahtimonense_CL_2.RAST.CDS.2447 or Clostridium_jeddahtimonense_CL_2.RAST.CDS.2126 or Clostridium_jeddahtimonense_CL_2.RAST.CDS.495 or Clostridium_jeddahtimonense_CL_2.RAST.CDS.1759 or Clostridium_jeddahtimonense_CL_2.RAST.CDS.1852 or Clostridium_jeddahtimonense_CL_2.RAST.CDS.1214 or Clostridium_jeddahtimonense_CL_2.RAST.CDS.648 or Clostridium_jeddahtimonense_CL_2.RAST.CDS.1832)

8. L-alanyl-L-glutamine transport via ABC system (ALAGLNabc)
   L-alanyl-L-glutamine [extracellular space] + ATP [cytosol] + Water [cytosol] → ADP [cytosol] + L-alanyl-L-glutamine [cytosol] + proton [cytosol] + hydrogenphosphate [cytosol]
   Genes: (Clostridium_jeddahtimonense_CL_2.RAST.CDS.1854 or Clostridium_jeddahtimonense_CL_2.RAST.CDS.182 or Clostridium_jeddahtimonense_CL_2.RAST.CDS.1833 or Clostridium_jeddahtimonense_CL_2.RAST.CDS.1763 or Clostridium_jeddahtimonense_CL_2.RAST.CDS.652 or Clostridium_jeddahtimonense_CL_2.RAST.CDS.2445 or Clostridium_jeddahtimonense_CL_2.RAST.CDS.1834) or (Clostridium_jeddahtimonense_CL_2.RAST.CDS.650 or Clostridium_jeddahtimonense_CL_2.RAST.CDS.1761 or Clostridium_jeddahtimonense_CL_2.RAST.CDS.180 or Clostridium_jeddahtimonense_CL_2.RAST.CDS.1851 or Clostridium_jeddahtimonense_CL_2.RAST.CDS.2448) or (Clostridium_jeddahtimonense_CL_2.RAST.CDS.1762 or Clostridium_jeddahtimonense_CL_2.RAST.CDS.1853 or Clostridium_jeddahtimonense_CL_2.RAST.CDS.2446 or Clostridium_jeddahtimonense_CL_2.RAST.CDS.651 or Clostridium_jeddahtimonense_CL_2.RAST.CDS.181) or (Clostridium_jeddahtimonense_CL_2.RAST.CDS.2126 or Clostridium_jeddahtimonense_CL_2.RAST.CDS.495 or Clostridium_jeddahtimonense_CL_2.RAST.CDS.2447 or Clostridium_jeddahtimonense_CL_2.RAST.CDS.178 or Clostridium_jeddahtimonense_CL_2.RAST.CDS.1214 or Clostridium_jeddahtimonense_CL_2.RAST.CDS.1852 or Clostridium_jeddahtimonense_CL_2.RAST.CDS.1759 or Clostridium_jeddahtimonense_CL_2.RAST.CDS.1832 or Clostridium_jeddahtimonense_CL_2.RAST.CDS.648)

9. L-alanyl-L-glutamate transport via ABC system (ALAGLUabc)
   L-alanyl-L-glutamate [extracellular space] + ATP [cytosol] + Water [cytosol] → ADP [cytosol] + L-alanyl-L-glutamate [cytosol] + proton [cytosol] + hydrogenphosphate [cytosol]
   Genes: (Clostridium_jeddahtimonense_CL_2.RAST.CDS.1833 or Clostridium_jeddahtimonense_CL_2.RAST.CDS.182 or Clostridium_jeddahtimonense_CL_2.RAST.CDS.1854 or Clostridium_jeddahtimonense_CL_2.RAST.CDS.2445 or Clostridium_jeddahtimonense_CL_2.RAST.CDS.1834 or Clostridium_jeddahtimonense_CL_2.RAST.CDS.1763 or Clostridium_jeddahtimonense_CL_2.RAST.CDS.652) or (Clostridium_jeddahtimonense_CL_2.RAST.CDS.180 or Clostridium_jeddahtimonense_CL_2.RAST.CDS.2448 or Clostridium_jeddahtimonense_CL_2.RAST.CDS.1851 or Clostridium_jeddahtimonense_CL_2.RAST.CDS.1761 or Clostridium_jeddahtimonense_CL_2.RAST.CDS.650) or (Clostridium_jeddahtimonense_CL_2.RAST.CDS.1762 or Clostridium_jeddahtimonense_CL_2.RAST.CDS.1853 or Clostridium_jeddahtimonense_CL_2.RAST.CDS.2446 or Clostridium_jeddahtimonense_CL_2.RAST.CDS.651 or Clostridium_jeddahtimonense_CL_2.RAST.CDS.181) or (Clostridium_jeddahtimonense_CL_2.RAST.CDS.495 or Clostridium_jeddahtimonense_CL_2.RAST.CDS.2126 or Clostridium_jeddahtimonense_CL_2.RAST.CDS.178 or Clostridium_jeddahtimonense_CL_2.RAST.CDS.2447 or Clostridium_jeddahtimonense_CL_2.RAST.CDS.1214 or Clostridium_jeddahtimonense_CL_2.RAST.CDS.1759 or Clostridium_jeddahtimonense_CL_2.RAST.CDS.1852 or Clostridium_jeddahtimonense_CL_2.RAST.CDS.648 or Clostridium_jeddahtimonense_CL_2.RAST.CDS.1832)

10. L-alanylglycine transport via ABC system (ALAGLYabc)
   L-alanylglycine [extracellular space] + ATP [cytosol] + Water [cytosol] → ADP [cytosol] + L-alanylglycine [cytosol] + proton [cytosol] + hydrogenphosphate [cytosol]
   Genes: (Clostridium_jeddahtimonense_CL_2.RAST.CDS.1854 or Clostridium_jeddahtimonense_CL_2.RAST.CDS.182 or Clostridium_jeddahtimonense_CL_2.RAST.CDS.1833 or Clostridium_jeddahtimonense_CL_2.RAST.CDS.652 or Clostridium_jeddahtimonense_CL_2.RAST.CDS.1763 or Clostridium_jeddahtimonense_CL_2.RAST.CDS.1834 or Clostridium_jeddahtimonense_CL_2.RAST.CDS.2445) or (Clostridium_jeddahtimonense_CL_2.RAST.CDS.180 or Clostridium_jeddahtimonense_CL_2.RAST.CDS.2448 or Clostridium_jeddahtimonense_CL_2.RAST.CDS.1851 or Clostridium_jeddahtimonense_CL_2.RAST.CDS.1761 or Clostridium_jeddahtimonense_CL_2.RAST.CDS.650) or (Clostridium_jeddahtimonense_CL_2.RAST.CDS.181 or Clostridium_jeddahtimonense_CL_2.RAST.CDS.651 or Clostridium_jeddahtimonense_CL_2.RAST.CDS.2446 or Clostridium_jeddahtimonense_CL_2.RAST.CDS.1853 or Clostridium_jeddahtimonense_CL_2.RAST.CDS.1762) or (Clostridium_jeddahtimonense_CL_2.RAST.CDS.1832 or Clostridium_jeddahtimonense_CL_2.RAST.CDS.648 or Clostridium_jeddahtimonense_CL_2.RAST.CDS.1852 or Clostridium_jeddahtimonense_CL_2.RAST.CDS.1759 or Clostridium_jeddahtimonense_CL_2.RAST.CDS.1214 or Clostridium_jeddahtimonense_CL_2.RAST.CDS.2447 or Clostridium_jeddahtimonense_CL_2.RAST.CDS.178 or Clostridium_jeddahtimonense_CL_2.RAST.CDS.495 or Clostridium_jeddahtimonense_CL_2.RAST.CDS.2126)

11. L-alanyl-L-histidine transport via ABC system (ALAHISabc)
   L-alanyl-L-histidine [extracellular space] + ATP [cytosol] + Water [cytosol] → ADP [cytosol] + L-alanyl-L-histidine [cytosol] + proton [cytosol] + hydrogenphosphate [cytosol]
   Genes: (Clostridium_jeddahtimonense_CL_2.RAST.CDS.1833 or Clostridium_jeddahtimonense_CL_2.RAST.CDS.182 or Clostridium_jeddahtimonense_CL_2.RAST.CDS.1854 or Clostridium_jeddahtimonense_CL_2.RAST.CDS.1834 or Clostridium_jeddahtimonense_CL_2.RAST.CDS.2445 or Clostridium_jeddahtimonense_CL_2.RAST.CDS.652 or Clostridium_jeddahtimonense_CL_2.RAST.CDS.1763) or (Clostridium_jeddahtimonense_CL_2.RAST.CDS.180 or Clostridium_jeddahtimonense_CL_2.RAST.CDS.1851 or Clostridium_jeddahtimonense_CL_2.RAST.CDS.2448 or Clostridium_jeddahtimonense_CL_2.RAST.CDS.650 or Clostridium_jeddahtimonense_CL_2.RAST.CDS.1761) or (Clostridium_jeddahtimonense_CL_2.RAST.CDS.651 or Clostridium_jeddahtimonense_CL_2.RAST.CDS.181 or Clostridium_jeddahtimonense_CL_2.RAST.CDS.1762 or Clostridium_jeddahtimonense_CL_2.RAST.CDS.2446 or Clostridium_jeddahtimonense_CL_2.RAST.CDS.1853) or (Clostridium_jeddahtimonense_CL_2.RAST.CDS.2447 or Clostridium_jeddahtimonense_CL_2.RAST.CDS.178 or Clostridium_jeddahtimonense_CL_2.RAST.CDS.2126 or Clostridium_jeddahtimonense_CL_2.RAST.CDS.495 or Clostridium_jeddahtimonense_CL_2.RAST.CDS.1852 or Clostridium_jeddahtimonense_CL_2.RAST.CDS.1759 or Clostridium_jeddahtimonense_CL_2.RAST.CDS.1214 or Clostridium_jeddahtimonense_CL_2.RAST.CDS.1832 or Clostridium_jeddahtimonense_CL_2.RAST.CDS.648)

12. L-alanyl-L-leucine transport via ABC system (ALALEUabc)
   L-alanyl-L-leucine [extracellular space] + ATP [cytosol] + Water [cytosol] → ADP [cytosol] + L-alanyl-L-leucine [cytosol] + proton [cytosol] + hydrogenphosphate [cytosol]
   Genes: (Clostridium_jeddahtimonense_CL_2.RAST.CDS.652 or Clostridium_jeddahtimonense_CL_2.RAST.CDS.1763 or Clostridium_jeddahtimonense_CL_2.RAST.CDS.1834 or Clostridium_jeddahtimonense_CL_2.RAST.CDS.2445 or Clostridium_jeddahtimonense_CL_2.RAST.CDS.1854 or Clostridium_jeddahtimonense_CL_2.RAST.CDS.182 or Clostridium_jeddahtimonense_CL_2.RAST.CDS.1833) or (Clostridium_jeddahtimonense_CL_2.RAST.CDS.180 or Clostridium_jeddahtimonense_CL_2.RAST.CDS.1851 or Clostridium_jeddahtimonense_CL_2.RAST.CDS.2448 or Clostridium_jeddahtimonense_CL_2.RAST.CDS.650 or Clostridium_jeddahtimonense_CL_2.RAST.CDS.1761) or (Clostridium_jeddahtimonense_CL_2.RAST.CDS.181 or Clostridium_jeddahtimonense_CL_2.RAST.CDS.651 or Clostridium_jeddahtimonense_CL_2.RAST.CDS.1762 or Clostridium_jeddahtimonense_CL_2.RAST.CDS.1853 or Clostridium_jeddahtimonense_CL_2.RAST.CDS.2446) or (Clostridium_jeddahtimonense_CL_2.RAST.CDS.2447 or Clostridium_jeddahtimonense_CL_2.RAST.CDS.178 or Clostridium_jeddahtimonense_CL_2.RAST.CDS.495 or Clostridium_jeddahtimonense_CL_2.RAST.CDS.2126 or Clostridium_jeddahtimonense_CL_2.RAST.CDS.648 or Clostridium_jeddahtimonense_CL_2.RAST.CDS.1832 or Clostridium_jeddahtimonense_CL_2.RAST.CDS.1759 or Clostridium_jeddahtimonense_CL_2.RAST.CDS.1852 or Clostridium_jeddahtimonense_CL_2.RAST.CDS.1214)

13. L-alanyl-L-threonine transport via ABC system (ALATHRabc)
   L-alanyl-L-threonine [extracellular space] + ATP [cytosol] + Water [cytosol] → ADP [cytosol] + L-alanyl-L-threonine [cytosol] + proton [cytosol] + hydrogenphosphate [cytosol]
   Genes: (Clostridium_jeddahtimonense_CL_2.RAST.CDS.1834 or Clostridium_jeddahtimonense_CL_2.RAST.CDS.2445 or Clostridium_jeddahtimonense_CL_2.RAST.CDS.652 or Clostridium_jeddahtimonense_CL_2.RAST.CDS.1763 or Clostridium_jeddahtimonense_CL_2.RAST.CDS.1833 or Clostridium_jeddahtimonense_CL_2.RAST.CDS.182 or Clostridium_jeddahtimonense_CL_2.RAST.CDS.1854) or (Clostridium_jeddahtimonense_CL_2.RAST.CDS.1761 or Clostridium_jeddahtimonense_CL_2.RAST.CDS.650 or Clostridium_jeddahtimonense_CL_2.RAST.CDS.180 or Clostridium_jeddahtimonense_CL_2.RAST.CDS.2448 or Clostridium_jeddahtimonense_CL_2.RAST.CDS.1851) or (Clostridium_jeddahtimonense_CL_2.RAST.CDS.651 or Clostridium_jeddahtimonense_CL_2.RAST.CDS.181 or Clostridium_jeddahtimonense_CL_2.RAST.CDS.1762 or Clostridium_jeddahtimonense_CL_2.RAST.CDS.1853 or Clostridium_jeddahtimonense_CL_2.RAST.CDS.2446) or (Clostridium_jeddahtimonense_CL_2.RAST.CDS.1832 or Clostridium_jeddahtimonense_CL_2.RAST.CDS.648 or Clostridium_jeddahtimonense_CL_2.RAST.CDS.1214 or Clostridium_jeddahtimonense_CL_2.RAST.CDS.1852 or Clostridium_jeddahtimonense_CL_2.RAST.CDS.1759 or Clostridium_jeddahtimonense_CL_2.RAST.CDS.495 or Clostridium_jeddahtimonense_CL_2.RAST.CDS.2126 or Clostridium_jeddahtimonense_CL_2.RAST.CDS.2447 or Clostridium_jeddahtimonense_CL_2.RAST.CDS.178)

14. arbutin transport via PEP:Pyr PTS (ARBTpts)
   Arbutin [extracellular space] + Phosphoenolpyruvate [cytosol] → Arbutin 6-phosphate [cytosol] + Pyruvate [cytosol]
   Genes: (Clostridium_jeddahtimonense_CL_2.RAST.CDS.3266 or Clostridium_jeddahtimonense_CL_2.RAST.CDS.3095 or Clostridium_jeddahtimonense_CL_2.RAST.CDS.3215 or Clostridium_jeddahtimonense_CL_2.RAST.CDS.2876) and unknown gene and Clostridium_jeddahtimonense_CL_2.RAST.CDS.364 and (Clostridium_jeddahtimonense_CL_2.RAST.CDS.2876 or Clostridium_jeddahtimonense_CL_2.RAST.CDS.3215 or Clostridium_jeddahtimonense_CL_2.RAST.CDS.3266 or Clostridium_jeddahtimonense_CL_2.RAST.CDS.3095) and (Clostridium_jeddahtimonense_CL_2.RAST.CDS.2876 or Clostridium_jeddahtimonense_CL_2.RAST.CDS.3215 or Clostridium_jeddahtimonense_CL_2.RAST.CDS.3095 or Clostridium_jeddahtimonense_CL_2.RAST.CDS.3266)

15. L-arabinose transport via ABC system (ARBabc), EC 3.6.3.17
   L-arabinose [extracellular space] + ATP [cytosol] + Water [cytosol] → ADP [cytosol] + L-arabinose [cytosol] + proton [cytosol] + hydrogenphosphate [cytosol]
   Genes: (unknown gene and Clostridium_jeddahtimonense_CL_2.RAST.CDS.1288 and unknown gene) or Clostridium_jeddahtimonense_CL_2.RAST.CDS.1460

16. L arginine transport in via proton symport (ARGt2)
   L-arginine [extracellular space] + proton [extracellular space] → L-arginine [cytosol] + proton [cytosol]

17. Y+Lat2 Utilized Transport (r1667)
   L-arginine [extracellular space] + Ornithine [cytosol] ⇌ L-arginine [cytosol] + Ornithine [extracellular space]
   Genes: Clostridium_jeddahtimonense_CL_2.RAST.CDS.2701 or Clostridium_jeddahtimonense_CL_2.RAST.CDS.1060 or Clostridium_jeddahtimonense_CL_2.RAST.CDS.1786

18. Transport of (R)-3-hydroxybutanoate [extraorganism-cytosol](passive) (BHBtp)
   (R)-3-hydroxybutyrate [extracellular space] ⇌ (R)-3-hydroxybutyrate [cytosol]
   Genes: Clostridium_jeddahtimonense_CL_2.RAST.CDS.461

19. Biotin transport via ABC system (BTNabc)
   ATP [cytosol] + Biotin [extracellular space] + Water [cytosol] → ADP [cytosol] + Biotin [cytosol] + proton [cytosol] + hydrogenphosphate [cytosol]
   Genes: Clostridium_jeddahtimonense_CL_2.RAST.CDS.1353

20. butanesulfonate transport via ABC system (BUTSO3abc)
   ATP [cytosol] + butanesulfonate [extracellular space] + Water [cytosol] → ADP [cytosol] + butanesulfonate [cytosol] + proton [cytosol] + hydrogenphosphate [cytosol]
   Genes: Clostridium_jeddahtimonense_CL_2.RAST.CDS.1 and Clostridium_jeddahtimonense_CL_2.RAST.CDS.2929 and unknown gene

21. Lysine/Cadaverine antiporter (CADVt)
   1,5-Diaminopentane [cytosol] + proton [extracellular space] + L-lysine [extracellular space] ⇌ 1,5-Diaminopentane [extracellular space] + proton [cytosol] + L-lysine [cytosol]
   Genes: Clostridium_jeddahtimonense_CL_2.RAST.CDS.2816 or Clostridium_jeddahtimonense_CL_2.RAST.CDS.265

22. Calcium transport via proton antiport, irreversible (CAt4i)
   calcium(2+) [extracellular space] + proton [cytosol] → calcium(2+) [cytosol] + proton [extracellular space]
   Genes: Clostridium_jeddahtimonense_CL_2.RAST.CDS.3067

23. Cob(1)alamin transport via ABC system (CBL1abc), EC 3.6.3.33
   ATP [cytosol] + Cob(I)alamin [extracellular space] + Water [cytosol] → ADP [cytosol] + Cob(I)alamin [cytosol] + proton [cytosol] + hydrogenphosphate [cytosol]
   Genes: (Clostridium_jeddahtimonense_CL_2.RAST.CDS.1672 or Clostridium_jeddahtimonense_CL_2.RAST.CDS.2519) and unknown gene and (Clostridium_jeddahtimonense_CL_2.RAST.CDS.1673 or Clostridium_jeddahtimonense_CL_2.RAST.CDS.2518) and unknown gene

24. Cob(II)alamin transport via ABC system (CBL2abc)
   ATP [cytosol] + Cob(II)alamin [extracellular space] + Water [cytosol] → ADP [cytosol] + Cob(II)alamin [cytosol] + proton [cytosol] + hydrogenphosphate [cytosol]
   Genes: unknown gene and (Clostridium_jeddahtimonense_CL_2.RAST.CDS.2519 or Clostridium_jeddahtimonense_CL_2.RAST.CDS.1672) and (Clostridium_jeddahtimonense_CL_2.RAST.CDS.1673 or Clostridium_jeddahtimonense_CL_2.RAST.CDS.2518)

25. cadmium transport out via ABC system (CD2abc1), EC 3.6.3.3, 3.6.3.46
   ATP [cytosol] + Cadmium [cytosol] + Water [cytosol] → ADP [cytosol] + Cadmium [extracellular space] + proton [cytosol] + hydrogenphosphate [cytosol]
   Genes: Clostridium_jeddahtimonense_CL_2.RAST.CDS.456 or Clostridium_jeddahtimonense_CL_2.RAST.CDS.1147

26. cadmium transport out via antiport, reversible (CD2t6r)
   Cadmium [cytosol] + proton [extracellular space] + potassium [extracellular space] ⇌ Cadmium [extracellular space] + proton [cytosol] + potassium [cytosol]
   Genes: Clostridium_jeddahtimonense_CL_2.RAST.CDS.1219

27. potassium transport via uniport reversible (facilitated diffusion) (Kt1r)
   potassium [extracellular space] ⇌ potassium [cytosol]

28. potassium proton antiporter irreversible (Kt3)
   proton [extracellular space] + potassium [cytosol] → proton [cytosol] + potassium [extracellular space]
   Genes: Clostridium_jeddahtimonense_CL_2.RAST.CDS.3557 or Clostridium_jeddahtimonense_CL_2.RAST.CDS.2389 or (Clostridium_jeddahtimonense_CL_2.RAST.CDS.2388 or Clostridium_jeddahtimonense_CL_2.RAST.CDS.3558)

29. H+/K+ Gastric/Non-Gastric P-ATPase And ABC ATPase (HKt), EC 3.6.3.10, 3.6.3.12
   ATP [cytosol] + Water [cytosol] + potassium [extracellular space] → ADP [cytosol] + proton [extracellular space] + potassium [cytosol] + hydrogenphosphate [cytosol]
   Genes: Clostridium_jeddahtimonense_CL_2.RAST.CDS.2209 or Clostridium_jeddahtimonense_CL_2.RAST.CDS.2210 or Clostridium_jeddahtimonense_CL_2.RAST.CDS.2208

30. Zinc transport out via antiport (ZN2t4)
   proton [extracellular space] + potassium [extracellular space] + Zinc [cytosol] ⇌ proton [cytosol] + potassium [cytosol] + Zinc [extracellular space]
   Genes: Clostridium_jeddahtimonense_CL_2.RAST.CDS.1219

31. zinc transport via ABC system (ZNabc), EC 3.6.3.5
   ATP [cytosol] + Water [cytosol] + Zinc [extracellular space] → ADP [cytosol] + proton [cytosol] + hydrogenphosphate [cytosol] + Zinc [cytosol]
   Genes: unknown genes and Clostridium_jeddahtimonense_CL_2.RAST.CDS.3015

32. cellobiose transport via PEPPyr PTS (CELBpts)
   cellobiose [extracellular space] + Phosphoenolpyruvate [cytosol] → 6-Phospho-beta-D-glucosyl-(1,4)-D-glucose [cytosol] + Pyruvate [cytosol]
   Genes: ((Clostridium_jeddahtimonense_CL_2.RAST.CDS.835 or Clostridium_jeddahtimonense_CL_2.RAST.CDS.3629 or Clostridium_jeddahtimonense_CL_2.RAST.CDS.598 or Clostridium_jeddahtimonense_CL_2.RAST.CDS.3484) and (Clostridium_jeddahtimonense_CL_2.RAST.CDS.3782 or Clostridium_jeddahtimonense_CL_2.RAST.CDS.1119 or Clostridium_jeddahtimonense_CL_2.RAST.CDS.1280 or Clostridium_jeddahtimonense_CL_2.RAST.CDS.837 or Clostridium_jeddahtimonense_CL_2.RAST.CDS.716 or Clostridium_jeddahtimonense_CL_2.RAST.CDS.3481 or Clostridium_jeddahtimonense_CL_2.RAST.CDS.1108 or Clostridium_jeddahtimonense_CL_2.RAST.CDS.778 or Clostridium_jeddahtimonense_CL_2.RAST.CDS.3369 or Clostridium_jeddahtimonense_CL_2.RAST.CDS.990 or Clostridium_jeddahtimonense_CL_2.RAST.CDS.1012 or Clostridium_jeddahtimonense_CL_2.RAST.CDS.1105 or Clostridium_jeddahtimonense_CL_2.RAST.CDS.597 or Clostridium_jeddahtimonense_CL_2.RAST.CDS.3568 or Clostridium_jeddahtimonense_CL_2.RAST.CDS.1239 or Clostridium_jeddahtimonense_CL_2.RAST.CDS.3627 or Clostridium_jeddahtimonense_CL_2.RAST.CDS.3618)) or (Clostridium_jeddahtimonense_CL_2.RAST.CDS.596 or Clostridium_jeddahtimonense_CL_2.RAST.CDS.836 or Clostridium_jeddahtimonense_CL_2.RAST.CDS.1686 or Clostridium_jeddahtimonense_CL_2.RAST.CDS.879 or Clostridium_jeddahtimonense_CL_2.RAST.CDS.3370)

33. L-cysteinylglycine transport via ABC system (CGLYabc)
   ATP [cytosol] + L-cysteinylglycine [extracellular space] + Water [cytosol] → ADP [cytosol] + L-cysteinylglycine [cytosol] + proton [cytosol] + hydrogenphosphate [cytosol]
   Genes: (Clostridium_jeddahtimonense_CL_2.RAST.CDS.1763 or Clostridium_jeddahtimonense_CL_2.RAST.CDS.652 or Clostridium_jeddahtimonense_CL_2.RAST.CDS.2445 or Clostridium_jeddahtimonense_CL_2.RAST.CDS.1834 or Clostridium_jeddahtimonense_CL_2.RAST.CDS.182 or Clostridium_jeddahtimonense_CL_2.RAST.CDS.1854 or Clostridium_jeddahtimonense_CL_2.RAST.CDS.1833) or (Clostridium_jeddahtimonense_CL_2.RAST.CDS.1761 or Clostridium_jeddahtimonense_CL_2.RAST.CDS.650 or Clostridium_jeddahtimonense_CL_2.RAST.CDS.2448 or Clostridium_jeddahtimonense_CL_2.RAST.CDS.1851 or Clostridium_jeddahtimonense_CL_2.RAST.CDS.180) or (Clostridium_jeddahtimonense_CL_2.RAST.CDS.2446 or Clostridium_jeddahtimonense_CL_2.RAST.CDS.1853 or Clostridium_jeddahtimonense_CL_2.RAST.CDS.1762 or Clostridium_jeddahtimonense_CL_2.RAST.CDS.651 or Clostridium_jeddahtimonense_CL_2.RAST.CDS.181) or (Clostridium_jeddahtimonense_CL_2.RAST.CDS.2126 or Clostridium_jeddahtimonense_CL_2.RAST.CDS.495 or Clostridium_jeddahtimonense_CL_2.RAST.CDS.2447 or Clostridium_jeddahtimonense_CL_2.RAST.CDS.178 or Clostridium_jeddahtimonense_CL_2.RAST.CDS.1832 or Clostridium_jeddahtimonense_CL_2.RAST.CDS.648 or Clostridium_jeddahtimonense_CL_2.RAST.CDS.1214 or Clostridium_jeddahtimonense_CL_2.RAST.CDS.1852 or Clostridium_jeddahtimonense_CL_2.RAST.CDS.1759)

34. choline transport via ABC system (CHLabc)
   ATP [cytosol] + Choline [extracellular space] + Water [cytosol] → ADP [cytosol] + Choline [cytosol] + proton [cytosol] + hydrogenphosphate [cytosol]
   Genes: unknown genes and Clostridium_jeddahtimonense_CL_2.RAST.CDS.772

35. Choline ABC transport (CHOLabc)
   ATP [cytosol] + Choline sulfate [extracellular space] + Water [cytosol] → ADP [cytosol] + Choline sulfate [cytosol] + proton [cytosol] + hydrogenphosphate [cytosol]
   Genes: unknown genes and Clostridium_jeddahtimonense_CL_2.RAST.CDS.772

36. CO2 Transporter via Diffusion (CO2t)
   Carbon dioxide [extracellular space] ⇌ Carbon dioxide [cytosol]

37. cobalt transport in/out via permease (no H+) (COBALTt5)
   Co2+ [cytosol] ⇌ Co2+ [extracellular space]
   Genes: Clostridium_jeddahtimonense_CL_2.RAST.CDS.272

38. L-carnitine transport via ABC system (CRNabc)
   ATP [cytosol] + L-Carnitine [extracellular space] + Water [cytosol] → ADP [cytosol] + L-Carnitine [cytosol] + proton [cytosol] + hydrogenphosphate [cytosol]
   Genes: Clostridium_jeddahtimonense_CL_2.RAST.CDS.772 and unknown genes

39. chromate transport out via proton antiport (CRO4t3)
   chromate [cytosol] + proton [extracellular space] ⇌ chromate [extracellular space] + proton [cytosol]
   Genes: Clostridium_jeddahtimonense_CL_2.RAST.CDS.941 or Clostridium_jeddahtimonense_CL_2.RAST.CDS.3166 or Clostridium_jeddahtimonense_CL_2.RAST.CDS.435 or Clostridium_jeddahtimonense_CL_2.RAST.CDS.942 or Clostridium_jeddahtimonense_CL_2.RAST.CDS.434 or Clostridium_jeddahtimonense_CL_2.RAST.CDS.366 or Clostridium_jeddahtimonense_CL_2.RAST.CDS.365 or Clostridium_jeddahtimonense_CL_2.RAST.CDS.3167

40. Cytidine Transport in via Proton Symport, Reversible (CYTDt2r)
   Cytidine [extracellular space] + proton [extracellular space] ⇌ Cytidine [cytosol] + proton [cytosol]
   Genes: Clostridium_jeddahtimonense_CL_2.RAST.CDS.3466

41. deoxyadenosine transport in via proton symport reversible (DADNt2r)
   2-deoxyadenosine [extracellular space] + proton [extracellular space] ⇌ 2-deoxyadenosine [cytosol] + proton [cytosol]
   Genes: Clostridium_jeddahtimonense_CL_2.RAST.CDS.3466 and unknown gene

42. M-diaminopimelic acid ABC transport (DAPabc)
   meso-2,6-Diaminoheptanedioate [extracellular space] + ATP [cytosol] + Water [cytosol] → meso-2,6-Diaminoheptanedioate [cytosol] + ADP [cytosol] + proton [cytosol] + hydrogenphosphate [cytosol]

43. deoxycytidine transport in via proton symport reversible (DCYTt2r)
   Deoxycytidine [extracellular space] + proton [extracellular space] ⇌ Deoxycytidine [cytosol] + proton [cytosol]
   Genes: Clostridium_jeddahtimonense_CL_2.RAST.CDS.3466

44. deoxyguanosine transport in via proton symport (DGSNt2)
   Deoxyguanosine [extracellular space] + proton [extracellular space] → Deoxyguanosine [cytosol] + proton [cytosol]
   Genes: Clostridium_jeddahtimonense_CL_2.RAST.CDS.3466

45. deoxyinosine transport in via proton symport (DINSt2)
   Deoxyinosine [extracellular space] + proton [extracellular space] → Deoxyinosine [cytosol] + proton [cytosol]
   Genes: Clostridium_jeddahtimonense_CL_2.RAST.CDS.3466

46. Deoxyribose transport via ABC system (DRIBabc)
   ATP [cytosol] + 2-deoxy-D-ribose [extracellular space] + Water [cytosol] → ADP [cytosol] + 2-deoxy-D-ribose [cytosol] + proton [cytosol] + hydrogenphosphate [cytosol]
   Genes: unknown gene and (Clostridium_jeddahtimonense_CL_2.RAST.CDS.3717 or Clostridium_jeddahtimonense_CL_2.RAST.CDS.1308) and (Clostridium_jeddahtimonense_CL_2.RAST.CDS.1307 or Clostridium_jeddahtimonense_CL_2.RAST.CDS.3718 or Clostridium_jeddahtimonense_CL_2.RAST.CDS.3239) and unknown gene

47. deoxyuridine transport in via proton symport (DURIt2)
   Deoxyuridine [extracellular space] + proton [extracellular space] → Deoxyuridine [cytosol] + proton [cytosol]
   Genes: Clostridium_jeddahtimonense_CL_2.RAST.CDS.3466

48. ethanesulfonate transport via ABC system (ETHSO3abc)
   ATP [cytosol] + ethanesulfonate [extracellular space] + Water [cytosol] → ADP [cytosol] + ethanesulfonate [cytosol] + proton [cytosol] + hydrogenphosphate [cytosol]
   Genes: Clostridium_jeddahtimonense_CL_2.RAST.CDS.2929 and unknown gene and Clostridium_jeddahtimonense_CL_2.RAST.CDS.1

49. ethanol reversible transport via proton symport (ETOHt2r)
   Ethanol [extracellular space] + proton [extracellular space] ⇌ Ethanol [cytosol] + proton [cytosol]

50. iron (II) transport via ABC system (FE2abc)
   ATP [cytosol] + Fe2+ [extracellular space] + Water [cytosol] → ADP [cytosol] + Fe2+ [cytosol] + proton [cytosol] + hydrogenphosphate [cytosol]
   Genes: Clostridium_jeddahtimonense_CL_2.RAST.CDS.1244 or Clostridium_jeddahtimonense_CL_2.RAST.CDS.1483 or Clostridium_jeddahtimonense_CL_2.RAST.CDS.2515

51. iron (III) transport via ABC system (FE3abc), EC 3.6.3.30
   ATP [cytosol] + Fe3+ [extracellular space] + Water [cytosol] → ADP [cytosol] + Fe3+ [cytosol] + proton [cytosol] + hydrogenphosphate [cytosol]

52. Ferrichrome transport via ABC module (FECRMabc)
   ATP [cytosol] + Ferrichrome [extracellular space] + Water [cytosol] → ADP [cytosol] + Ferrichrome [cytosol] + proton [cytosol] + hydrogenphosphate [cytosol]
   Genes: (unknown gene and Clostridium_jeddahtimonense_CL_2.RAST.CDS.2973 and unknown genes and Clostridium_jeddahtimonense_CL_2.RAST.CDS.743 and unknown gene)

53. Folate Transport via Proton Symport (FOLt)
   Folate [extracellular space] + proton [extracellular space] ⇌ Folate [cytosol] + proton [cytosol]

54. formate transport in via proton symport (FORt2r)
   Formate [extracellular space] + proton [extracellular space] ⇌ Formate [cytosol] + proton [cytosol]
   Genes: Clostridium_jeddahtimonense_CL_2.RAST.CDS.904

55. D-fructose transport via PEP:Pyr PTS (FRUpts)
   D-Fructose [extracellular space] + Phosphoenolpyruvate [cytosol] → D-Fructose 1-phosphate [cytosol] + Pyruvate [cytosol]
   Genes: Clostridium_jeddahtimonense_CL_2.RAST.CDS.364 and unknown gene and Clostridium_jeddahtimonense_CL_2.RAST.CDS.2847 and (Clostridium_jeddahtimonense_CL_2.RAST.CDS.2847 or Clostridium_jeddahtimonense_CL_2.RAST.CDS.966) and (Clostridium_jeddahtimonense_CL_2.RAST.CDS.966 or Clostridium_jeddahtimonense_CL_2.RAST.CDS.2847)

56. Galactitol transport via PEP:Pyr PTS (GALTpts)
   galactitol [extracellular space] + Phosphoenolpyruvate [cytosol] → Galactitol 1-phosphate [cytosol] + Pyruvate [cytosol]
   Genes: unknown genes and Clostridium_jeddahtimonense_CL_2.RAST.CDS.364 and unknown gene

57. D-galactose transport via ABC system (GALabc), EC 3.6.3.17
   ATP [cytosol] + D-Galactose [extracellular space] + Water [cytosol] → ADP [cytosol] + D-Galactose [cytosol] + proton [cytosol] + hydrogenphosphate [cytosol]
   Genes: (Clostridium_jeddahtimonense_CL_2.RAST.CDS.1458 or Clostridium_jeddahtimonense_CL_2.RAST.CDS.1451) and Clostridium_jeddahtimonense_CL_2.RAST.CDS.1452 and Clostridium_jeddahtimonense_CL_2.RAST.CDS.1453

58. D-glucosamine transport via PEP:Pyr PTS (GAMpts)
   D-Glucosamine [extracellular space] + Phosphoenolpyruvate [cytosol] → D-Glucosamine 6-phosphate [cytosol] + Pyruvate [cytosol]
   Genes: Clostridium_jeddahtimonense_CL_2.RAST.CDS.364 and unknown gene

59. D-glucose transport via ABC system (GLCabc), EC 3.6.3.17
   ATP [cytosol] + D-glucose [extracellular space] + Water [cytosol] → ADP [cytosol] + D-glucose [cytosol] + proton [cytosol] + hydrogenphosphate [cytosol]
   Genes: (unknown gene and Clostridium_jeddahtimonense_CL_2.RAST.CDS.1288 and unknown gene) or Clostridium_jeddahtimonense_CL_2.RAST.CDS.1460

60. D-glucose transport via PEP:Pyr PTS (GLCpts)
   D-glucose [extracellular space] + Phosphoenolpyruvate [cytosol] → D-Glucose 6-phosphate [cytosol] + Pyruvate [cytosol]
   Genes: unknown genes and Clostridium_jeddahtimonense_CL_2.RAST.CDS.25) or (unknown gene and Clostridium_jeddahtimonense_CL_2.RAST.CDS.364 and unknown genes and Clostridium_jeddahtimonense_CL_2.RAST.CDS.25) or (Clostridium_jeddahtimonense_CL_2.RAST.CDS.3794 and Clostridium_jeddahtimonense_CL_2.RAST.CDS.3794)

61. L-glutamine transport via ABC system (GLNabc), EC 3.6.3.21
   ATP [cytosol] + L-glutamine [extracellular space] + Water [cytosol] → ADP [cytosol] + L-glutamine [cytosol] + proton [cytosol] + hydrogenphosphate [cytosol]
   Genes: unknown gene and Clostridium_jeddahtimonense_CL_2.RAST.CDS.1733 and unknown gene

62. L-glutamate transport via proton symport, reversible (GLUt2r)
   L-glutamate [extracellular space] + proton [extracellular space] ⇌ L-glutamate [cytosol] + proton [cytosol]
   Genes: Clostridium_jeddahtimonense_CL_2.RAST.CDS.1647 or Clostridium_jeddahtimonense_CL_2.RAST.CDS.1837

63. Glycyl-L-asparagine transport via ABC system (GLYASNabc)
   ATP [cytosol] + Glycyl-L-asparagine [extracellular space] + Water [cytosol] → ADP [cytosol] + Glycyl-L-asparagine [cytosol] + proton [cytosol] + hydrogenphosphate [cytosol]
   Genes: (Clostridium_jeddahtimonense_CL_2.RAST.CDS.1833 or Clostridium_jeddahtimonense_CL_2.RAST.CDS.1854 or Clostridium_jeddahtimonense_CL_2.RAST.CDS.182 or Clostridium_jeddahtimonense_CL_2.RAST.CDS.1834 or Clostridium_jeddahtimonense_CL_2.RAST.CDS.2445 or Clostridium_jeddahtimonense_CL_2.RAST.CDS.652 or Clostridium_jeddahtimonense_CL_2.RAST.CDS.1763) or (Clostridium_jeddahtimonense_CL_2.RAST.CDS.1761 or Clostridium_jeddahtimonense_CL_2.RAST.CDS.650 or Clostridium_jeddahtimonense_CL_2.RAST.CDS.180 or Clostridium_jeddahtimonense_CL_2.RAST.CDS.2448 or Clostridium_jeddahtimonense_CL_2.RAST.CDS.1851) or (Clostridium_jeddahtimonense_CL_2.RAST.CDS.181 or Clostridium_jeddahtimonense_CL_2.RAST.CDS.651 or Clostridium_jeddahtimonense_CL_2.RAST.CDS.1762 or Clostridium_jeddahtimonense_CL_2.RAST.CDS.2446 or Clostridium_jeddahtimonense_CL_2.RAST.CDS.1853) or (Clostridium_jeddahtimonense_CL_2.RAST.CDS.495 or Clostridium_jeddahtimonense_CL_2.RAST.CDS.2126 or Clostridium_jeddahtimonense_CL_2.RAST.CDS.2447 or Clostridium_jeddahtimonense_CL_2.RAST.CDS.178 or Clostridium_jeddahtimonense_CL_2.RAST.CDS.1214 or Clostridium_jeddahtimonense_CL_2.RAST.CDS.1759 or Clostridium_jeddahtimonense_CL_2.RAST.CDS.1852 or Clostridium_jeddahtimonense_CL_2.RAST.CDS.648 or Clostridium_jeddahtimonense_CL_2.RAST.CDS.1832)

64. Glycyl-L-aspartate transport via ABC system (GLYASPabc)
   ATP [cytosol] + Glycyl-L-aspartate [extracellular space] + Water [cytosol] → ADP [cytosol] + Glycyl-L-aspartate [cytosol] + proton [cytosol] + hydrogenphosphate [cytosol]
   Genes: (Clostridium_jeddahtimonense_CL_2.RAST.CDS.1763 or Clostridium_jeddahtimonense_CL_2.RAST.CDS.652 or Clostridium_jeddahtimonense_CL_2.RAST.CDS.2445 or Clostridium_jeddahtimonense_CL_2.RAST.CDS.1834 or Clostridium_jeddahtimonense_CL_2.RAST.CDS.1854 or Clostridium_jeddahtimonense_CL_2.RAST.CDS.182 or Clostridium_jeddahtimonense_CL_2.RAST.CDS.1833) or (Clostridium_jeddahtimonense_CL_2.RAST.CDS.1851 or Clostridium_jeddahtimonense_CL_2.RAST.CDS.2448 or Clostridium_jeddahtimonense_CL_2.RAST.CDS.180 or Clostridium_jeddahtimonense_CL_2.RAST.CDS.650 or Clostridium_jeddahtimonense_CL_2.RAST.CDS.1761) or (Clostridium_jeddahtimonense_CL_2.RAST.CDS.181 or Clostridium_jeddahtimonense_CL_2.RAST.CDS.651 or Clostridium_jeddahtimonense_CL_2.RAST.CDS.2446 or Clostridium_jeddahtimonense_CL_2.RAST.CDS.1853 or Clostridium_jeddahtimonense_CL_2.RAST.CDS.1762) or (Clostridium_jeddahtimonense_CL_2.RAST.CDS.2126 or Clostridium_jeddahtimonense_CL_2.RAST.CDS.495 or Clostridium_jeddahtimonense_CL_2.RAST.CDS.2447 or Clostridium_jeddahtimonense_CL_2.RAST.CDS.178 or Clostridium_jeddahtimonense_CL_2.RAST.CDS.1832 or Clostridium_jeddahtimonense_CL_2.RAST.CDS.648 or Clostridium_jeddahtimonense_CL_2.RAST.CDS.1214 or Clostridium_jeddahtimonense_CL_2.RAST.CDS.1852 or Clostridium_jeddahtimonense_CL_2.RAST.CDS.1759)

65. Glycine betaine transport via ABC system (GLYBabc)
   ATP [cytosol] + glycine betaine [extracellular space] + Water [cytosol] → ADP [cytosol] + glycine betaine [cytosol] + proton [cytosol] + hydrogenphosphate [cytosol]
   Genes: Clostridium_jeddahtimonense_CL_2.RAST.CDS.773

66. sn-Glycerol 3-phosphate transport via ABC system (GLYC3Pabc), EC 3.6.3.20
   ATP [cytosol] + Glycerol 3-phosphate [extracellular space] + Water [cytosol] → ADP [cytosol] + Glycerol 3-phosphate [cytosol] + proton [cytosol] + hydrogenphosphate [cytosol]
   Genes: (Clostridium_jeddahtimonense_CL_2.RAST.CDS.3591 or Clostridium_jeddahtimonense_CL_2.RAST.CDS.2651 or Clostridium_jeddahtimonense_CL_2.RAST.CDS.2024) or Clostridium_jeddahtimonense_CL_2.RAST.CDS.3592 or Clostridium_jeddahtimonense_CL_2.RAST.CDS.3593

67. Gly-Cys ABC transporter (GLYCYSabc)
   ATP [cytosol] + Gly-Cys [extracellular space] + Water [cytosol] → ADP [cytosol] + Gly-Cys [cytosol] + proton [cytosol] + hydrogenphosphate [cytosol]
   Genes: (Clostridium_jeddahtimonense_CL_2.RAST.CDS.1854 or Clostridium_jeddahtimonense_CL_2.RAST.CDS.182 or Clostridium_jeddahtimonense_CL_2.RAST.CDS.1833 or Clostridium_jeddahtimonense_CL_2.RAST.CDS.652 or Clostridium_jeddahtimonense_CL_2.RAST.CDS.1763 or Clostridium_jeddahtimonense_CL_2.RAST.CDS.1834 or Clostridium_jeddahtimonense_CL_2.RAST.CDS.2445) or (Clostridium_jeddahtimonense_CL_2.RAST.CDS.180 or Clostridium_jeddahtimonense_CL_2.RAST.CDS.1851 or Clostridium_jeddahtimonense_CL_2.RAST.CDS.2448 or Clostridium_jeddahtimonense_CL_2.RAST.CDS.650 or Clostridium_jeddahtimonense_CL_2.RAST.CDS.1761) or (Clostridium_jeddahtimonense_CL_2.RAST.CDS.181 or Clostridium_jeddahtimonense_CL_2.RAST.CDS.651 or Clostridium_jeddahtimonense_CL_2.RAST.CDS.1762 or Clostridium_jeddahtimonense_CL_2.RAST.CDS.1853 or Clostridium_jeddahtimonense_CL_2.RAST.CDS.2446) or (Clostridium_jeddahtimonense_CL_2.RAST.CDS.178 or Clostridium_jeddahtimonense_CL_2.RAST.CDS.2447 or Clostridium_jeddahtimonense_CL_2.RAST.CDS.495 or Clostridium_jeddahtimonense_CL_2.RAST.CDS.2126 or Clostridium_jeddahtimonense_CL_2.RAST.CDS.1759 or Clostridium_jeddahtimonense_CL_2.RAST.CDS.1852 or Clostridium_jeddahtimonense_CL_2.RAST.CDS.1214 or Clostridium_jeddahtimonense_CL_2.RAST.CDS.648 or Clostridium_jeddahtimonense_CL_2.RAST.CDS.1832)

68. Glycerol Transport via Channel (GLYCt)
   Glycerol [cytosol] ⇌ Glycerol [extracellular space]
   Genes: Clostridium_jeddahtimonense_CL_2.RAST.CDS.2740

69. Glycyl-L-glutamine transport via ABC system (GLYGLNabc)
   ATP [cytosol] + Glycyl-L-glutamine [extracellular space] + Water [cytosol] → ADP [cytosol] + Glycyl-L-glutamine [cytosol] + proton [cytosol] + hydrogenphosphate [cytosol]
   Genes: (Clostridium_jeddahtimonense_CL_2.RAST.CDS.1763 or Clostridium_jeddahtimonense_CL_2.RAST.CDS.652 or Clostridium_jeddahtimonense_CL_2.RAST.CDS.2445 or Clostridium_jeddahtimonense_CL_2.RAST.CDS.1834 or Clostridium_jeddahtimonense_CL_2.RAST.CDS.182 or Clostridium_jeddahtimonense_CL_2.RAST.CDS.1854 or Clostridium_jeddahtimonense_CL_2.RAST.CDS.1833) or (Clostridium_jeddahtimonense_CL_2.RAST.CDS.1761 or Clostridium_jeddahtimonense_CL_2.RAST.CDS.650 or Clostridium_jeddahtimonense_CL_2.RAST.CDS.2448 or Clostridium_jeddahtimonense_CL_2.RAST.CDS.1851 or Clostridium_jeddahtimonense_CL_2.RAST.CDS.180) or (Clostridium_jeddahtimonense_CL_2.RAST.CDS.1762 or Clostridium_jeddahtimonense_CL_2.RAST.CDS.1853 or Clostridium_jeddahtimonense_CL_2.RAST.CDS.2446 or Clostridium_jeddahtimonense_CL_2.RAST.CDS.181 or Clostridium_jeddahtimonense_CL_2.RAST.CDS.651) or (Clostridium_jeddahtimonense_CL_2.RAST.CDS.2447 or Clostridium_jeddahtimonense_CL_2.RAST.CDS.178 or Clostridium_jeddahtimonense_CL_2.RAST.CDS.2126 or Clostridium_jeddahtimonense_CL_2.RAST.CDS.495 or Clostridium_jeddahtimonense_CL_2.RAST.CDS.1759 or Clostridium_jeddahtimonense_CL_2.RAST.CDS.1852 or Clostridium_jeddahtimonense_CL_2.RAST.CDS.1214 or Clostridium_jeddahtimonense_CL_2.RAST.CDS.648 or Clostridium_jeddahtimonense_CL_2.RAST.CDS.1832)